Alanine and Aspartate Metabolism in an organism or community that the file does not name
Subsystem of AP024503 (sDiegoMart/coralme), a genome-scale metabolic model of an organism or community that the file does not name. It holds 8 reactions and 12 genes.
The model file names no subsystems; reactions are grouped by the subsystem or pathway that their identifiers have in BiGG, VMH, KEGG or MetaCyc, so a group may be only a fragment of its pathway.

1. Alanine racemase (ALAR), EC 5.1.1.1
   L-Alanine ⇌ D-Alanine  (cytosol)
   Genes: G_PA14_69990 [PproGo58_57250]

2. D-Amino acid dehydrogenase (DAAD), EC 1.4.99.1, 1.4.99.-
   H2O + FAD + D-Alanine → Ammonium + Pyruvate + FADH2  (cytosol)
   Genes: G_PA14_67150 [PproGo58_54890] or G_PA14_70040 [PproGo58_57270]

3. L-alanine transaminase (ALATA_L), EC 2.6.1.2, 2.6.1.-, 2.6.1.66
   2-Oxoglutarate + L-Alanine ⇌ L-Glutamate + Pyruvate  (cytosol)
   Genes: G_PA14_27500 [PproGo58_40930] or G_PA14_62400 [PproGo58_44200]

4. Aspartate transaminase (ASPTA), EC 2.6.1.1, 2.6.1.57, 2.6.1.84
   2-Oxoglutarate + L-Aspartate ⇌ L-Glutamate + Oxaloacetate  (cytosol)
   Genes: G_PA14_65770 [PproGo58_26370] or G_PA14_23500 [PproGo58_19640] or G_PA14_62480 [PproGo58_49780]

5. Asparagine synthase (glutamine-hydrolysing) (ASNS1), EC 6.3.5.4
   ATP + H2O + L-Aspartate + L-Glutamine → L-Glutamate + H+ + AMP + Diphosphate + L-Asparagine  (cytosol)
   Genes: G_PA14_19370 [PproGo58_41890]

6. L-aspartate oxidase (ASPO1), EC 1.4.3.16, 1.4.3.2
   H2O + O2 + L-Aspartate → Hydrogen peroxide + Ammonium + Oxaloacetate  (cytosol)
   Genes: G_PA14_54450 [PproGo58_14270]

7. L-aspartase (ASPT), EC 4.3.1.1
   L-Aspartate → Ammonium + Fumarate  (cytosol)
   Genes: G_PA14_71650 [PproGo58_58210]

8. L-asparaginase (ASNNpp), EC 3.5.1.1, 3.5.1.38, 3.5.5.4
   H2O + L-Asparagine → Ammonium + L-Aspartate  (periplasm)
   Genes: G_PA14_46970 [PproGo58_20030]

Genes: G_PA14_69990, G_PA14_27500, G_PA14_62400, G_PA14_19370, G_PA14_54450, G_PA14_71650, G_PA14_65770, G_PA14_23500, G_PA14_62480, G_PA14_67150, G_PA14_70040, G_PA14_46970